Glycine, serine, alanine, and threonine metabolism in Escherichia coli O104 H4 str H112180282
Subsystem of AGORA2 Escherichia coli O104 H4 str H112180282, a genome-scale metabolic model of Escherichia coli O104 H4 str H112180282, version 2.01. It holds 23 reactions and 44 genes.

reaction | equation | compartment | EC | gene rule | PMID
Aminoacetone:Oxygen Oxidoreductase (Deaminating) (Flavin-Containing) | ammonioacetone + H2O + O2 => Hydrogen peroxide + methylglyoxal + Ammonium | cytosol | 1.4.3.21, 1.4.3.4, 1.4.3.6 | I1C_RS0109810 | -
O3-Acetyl-L-serine acetate-lyase (adding 3,4-dihydroxypyridin-1-yl) | 3,4-Dihydroxypyridine + O-Acetyl-L-serine <=> 3-(3,4-Dihydroxypyridin-1-yl)-L-alanine + Acetate + 2 H+ | cytosol | - | WP_001034031.1 or I1C_RS0114125 | -
aspartate kinase, irreversible | L-aspartate + ATP => 4-Phospho-L-aspartate + ADP | cytosol | - | 1038927.6.4553.peg or 1038927.6.4887.peg or 1038927.6.806.peg | -
aspartate-semialdehyde dehydrogenase | L-Aspartate 4-semialdehyde + NADP+ + phosphate <=> 4-Phospho-L-aspartate + H+ + NADPH | cytosol | 1.2.1.11 | 1038927.6.2271_2.peg or 1038927.6.3019_2.peg | -
choline dehydrogenase | Choline + NAD+ => betaine aldehyde + H+ + NADH | cytosol | 1.1.1.-, 1.1.1.1 | I1C_RS0103225 or (I1C_RS0108895 or I1C_RS1000000129430 or I1C_RS0100850 or I1C_RS0110240 or WP_000061766.1 or I1C_RS0124320 or WP_001386983.1 or I1C_RS0103320 or WP_000737352.1 or I1C_RS0122555) | -
betaine-aldehyde dehydrogenase | betaine aldehyde + H2O + NAD+ => glycine betaine + 2 H+ + NADH | cytosol | 1.2.1.8 | I1C_RS0103230 | -
betaine-aldehyde dehydrogenase | betaine aldehyde + H2O + NADP+ => glycine betaine + 2 H+ + NADPH | cytosol | 1.2.1.8 | I1C_RS0103230 | -
homoserine dehydrogenase (NADH) | L-homoserine + NAD+ <=> L-Aspartate 4-semialdehyde + H+ + NADH | cytosol | 1.1.1.3 | 1038927.6.4887_1.peg or 1038927.6.806_1.peg | -
homoserine dehydrogenase (NADPH) | L-homoserine + NADP+ <=> L-Aspartate 4-semialdehyde + H+ + NADPH | cytosol | 1.1.1.3 | 1038927.6.4887.peg or 1038927.6.806.peg | -
homoserine kinase | ATP + L-homoserine => ADP + H+ + O-phosphonato-L-homoserine(2-) | cytosol | 2.7.1.39 | 1038927.6.807_6.peg | -
Threonine Synthase | H2O + O-phosphonato-L-homoserine(2-) => phosphate + L-threonine | cytosol | 4.2.3.1 | 1038927.6.808.peg | -
Threonine aldolase | L-threonine => Acetaldehyde + Glycine | cytosol | - | 1038927.6.636.peg | -
glycine-cleavage complex | Glycine + H+ + Lipoylprotein => S-Aminomethyldihydrolipoylprotein + CO2 | cytosol | 1.4.4.2 | I1C_RS0118480 | -
glycine cleavage complex | S-Aminomethyldihydrolipoylprotein + 5,6,7,8-Tetrahydrofolate => Dihydrolipolprotein + 5,10-Methylenetetrahydrofolate + Ammonium | cytosol | 2.1.2.10 | (I1C_RS0118485 and I1C_RS0118490) or (I1C_RS0116480 or WP_000173474.1 or WP_001028614.1) | -
glycine-cleavage complex | Dihydrolipolprotein + NAD+ => H+ + Lipoylprotein + NADH | cytosol | 1.8.1.4 | I1C_RS0102160 or (I1C_RS0118485 and I1C_RS0118480) or unknown genes and I1C_RS0118485) | -
Glycine Hydroxymethyltransferase, Reversible | L-serine + 5,6,7,8-Tetrahydrofolate <=> Glycine + H2O + 5,10-Methylenetetrahydrofolate | cytosol | 2.1.2.1 | 1038927.6.5021.peg | -
glycine C-acetyltransferase | Acetyl-CoA + Glycine <=> L-2-amino-3-oxobutanoic acid + CoA | cytosol | 2.3.1.29 | 1038927.6.3134_5.peg or 1038927.6.3189_4.peg | -
L-threonine dehydrogenase | NAD+ + L-threonine => L-2-amino-3-oxobutanoic acid + H+ + NADH | cytosol | 1.1.1.103 | 1038927.6.3188.peg | -
L-Threonine Deaminase | L-threonine => 2-Oxobutanoate + Ammonium | cytosol | 4.3.1.19 | 1038927.6.1350_2.peg or 1038927.6.4314_3.peg | -
O-carbamoyl-L-serine ammonia-lyase (decarboxylating; pyruvate-forming) | H2O + H+ + O-Carbamoyl-L-serine <=> CO2 + 2 Ammonium + Pyruvate | cytosol | - | WP_000626410.1 | -
Phosphoserine Transaminase | 3-phosphonatooxypyruvate(3-) + L-glutamate => 2-Oxoglutarate + O-Phospho-L-serine | cytosol | 2.6.1.52 | 1038927.6.674_2.peg | -
Phosphoserine Phosphatase (L-Serine) | H2O + O-Phospho-L-serine => phosphate + L-serine | cytosol | 3.1.3.3 | 1038927.6.5011_6.peg or 1038927.6.790_4.peg | -
d_Serine deaminase | D-serine => Ammonium + Pyruvate | cytosol | 4.3.1.18 | I1C_RS0115820 or WP_000426433.1 | -